Path2Models BMID000000142798: Sphingolipid metabolism
Organism: Enterobacter cloacae subsp. cloacae ENHKU01
3 reactions and 2 genes.
The model assigns no subsystems; reactions are grouped by the KEGG pathway of their KEGG reaction, so a group may be only a fragment of its pathway. Arrows are two-way because the pipeline did not curate directions.

1. Digalactosylceramide galactohydrolase, EC 3.2.1.22
   H2O + lactosyl-N-acylsphingosine <=> D-galactosyl-N-acylsphingosine + D-galactopyranose  (intracellular)
   Genes: ECENHK_21800

2. R06099, EC 3.2.1.23
   H2O + lactosyl-N-acylsphingosine <=> beta-D-glucosyl-(1<->1)-ceramide + D-galactopyranose  (intracellular)
   Genes: ECENHK_05265

3. UDP-galactose:beta-D-glucosyl-(1<->1)-ceramide beta-1,4-galactosyltransferase, EC 2.4.1.274, 2.4.1.275
   H(+) + UDP + lactosyl-N-acylsphingosine <=> beta-D-glucosyl-(1<->1)-ceramide + UDP-alpha-D-galactose  (intracellular)
   Genes: ECENHK_05265